# Cardiolipin Biosynthesis CL(14:0/18:0/14:0/22:5(7Z,10Z,13Z,16Z,19Z)) (SMP0200525)

Organism: Homo sapiens
Category: Metabolite Pathway / Metabolic

## Reactions among these elements
1. Dihydroxyacetone phosphate + NADH => Glycerol 3-phosphate + NAD; catalysed by Glycerol-3-phosphate dehydrogenase [NAD(+)], cytoplasmic (GPD1)
2. CDP-DG(14:0/18:0) + Glycerol 3-phosphate => PGP(14:0/18:0) + Cytidine monophosphate; catalysed by CDP-diacylglycerol--glycerol-3-phosphate 3-phosphatidyltransferase, mitochondrial
3. Tetradecanoyl-CoA  + Glycerol 3-phosphate => Coenzyme A + LysoPA(14:0/0:0); catalysed by Glycerol-3-phosphate acyltransferase (GPAM), glycerol-3-phosphate acyltransferase
4. LysoPA(14:0/0:0) + Stearoyl-CoA => Coenzyme A + PA(14:0/18:0); catalysed by 1-Acyl-sn-glycerol-3-phosphate acyltransferase epsilon

## Proteins
Glycerol-3-phosphate dehydrogenase [NAD(+)], cytoplasmic (GPD1, P21695); 1-Acyl-sn-glycerol-3-phosphate acyltransferase epsilon (AGPAT5, Q9NUQ2); Phosphatidate cytidylyltransferase 2 (CDS2, O95674); CDP-diacylglycerol--glycerol-3-phosphate 3-phosphatidyltransferase, mitochondrial (PGS1, Q32NB8); Phosphatidylglycerophosphatase and protein-tyrosine phosphatase 1 (PTPMT1, Q8WUK0); Cardiolipin synthase (CRLS1, Q9UJA2); Glycerol-3-phosphate acyltransferase

## Genes in the diagram
GPAM

## Metabolites
CDP-DG(14:0/18:0); Coenzyme A; Cytidine monophosphate; Cytidine triphosphate; Dihydroxyacetone phosphate; Glycerol 3-phosphate; Hydrogen Ion; LysoPA(14:0/0:0); NAD; NADH; PA(14:0/18:0); PG(16:0/16:0); PGP(14:0/18:0); Phosphate; Pyrophosphate; Stearoyl-CoA; Tetradecanoyl-CoA ; Water

## Description
Cardiolipin (CL) is an important component of the inner mitochondrial membrane where it constitutes about 20% of the total lipid composition. It is essential for the optimal function of numerous enzymes that are involved in mitochondrial energy metabolism (Wikipedia). Cardiolipin biosynthesis occurs mainly in the mitochondria, but there also exists an alternative synthesis route for CDP-diacylglycerol that takes place in the endoplasmic reticulum. This second route may supplement this pathway. All membrane-localized enzymes are coloured dark green in the image. First, dihydroxyacetone phosphate (or glycerone phosphate) from glycolysis is used by the cytosolic enzyme glycerol-3-phosphate dehydrogenase [NAD(+)] to synthesize sn-glycerol 3-phosphate. Second, the mitochondrial outer membrane enzyme glycerol-3-phosphate acyltransferase esterifies an acyl-group to the sn-1 position of sn-glycerol 3-phosphate to form 1-acyl-sn-glycerol 3-phosphate (lysophosphatidic acid or LPA). Third, the enzyme 1-acyl-sn-glycerol-3-phosphate acyltransferase converts LPA into phosphatidic acid (PA or 1,2-diacyl-sn-glycerol 3-phosphate) by esterifying an acyl-group to the sn-2 position of the glycerol backbone. PA is then transferred to the inner mitochondrial membrane to continue cardiolipin synthesis. Fourth, magnesium-dependent phosphatidate cytidylyltransferase catalyzes the conversion of PA into CDP-diacylglycerol. Fifth, CDP-diacylglycerol--glycerol-3-phosphate 3-phosphatidyltransferase synthesizes phosphatidylglycerophosphate (PGP). Sixth, phosphatidylglycerophosphatase and protein-tyrosine phosphatase dephosphorylates PGP to form phosphatidylglycerol (PG). Last, cardiolipin synthase catalyzes the synthesis of cardiolipin by transferring a phosphatidyl group from a second CDP-diacylglycerol to PG. It requires a divalent metal cation cofactor.

## References
PMID 16678169, PMID 21173190, PMID 22409430, PMID 18238778, PMID 24549054, PMID 7772607, PMID 14702039, PMID 17974005